One subsystem of 84521.17 (emmamglass/ProbioticsAndWomensHealth), a genome-scale metabolic model of Dolosicoccus paucivorans: 12 reactions and 9 genes.
The model file names no subsystems; reactions are grouped by the subsystem or pathway that their identifiers have in BiGG, VMH, KEGG or MetaCyc, so a group may be only a fragment of its pathway.
The model names genes by KEGG entries, such as jeh:EJN90_12470. These are probably homologs, not this organism's own genes.

- 2 Pyruvate + H+ -> ALCTT + CO2 in the cytosol. Acetolactate Synthase (EC 2.2.1.6), encoded by jeh:EJN90_12470 or jeh:EJN90_12465.
- NADPH + H+ + ALCTT <-> 2,3-Dihydroxy-isovalerate + NADP in the cytosol. 2,3-Dihydroxy-3-Methylbutanoate:Nadp+ Oxidoreductase (Isomerizing) (EC 1.1.1.86), encoded by jeh:EJN90_12475.
- 2,3-Dihydroxy-isovalerate -> H2O + 3-Methyl-2-oxobutanoate in the cytosol. 2,3-Dihydroxy-3-methylbutanoate hydro-lyase (EC 4.2.1.9), encoded by abae:CL176_08600.
- apo-ACP + CoA <-> Adenosine 3-5-bisphosphate + ACP in the cytosol. CoA:apo-[acyl-carrier-protein] pantetheinephosphotransferase (EC 2.7.8.-, 2.7.8.7), encoded by abae:CL176_00645.
- Pantetheine + ATP <-> Phosphopantetheine + ADP + H+ in the cytosol. ATP:pantothenate 4'-phosphotransferase (EC 2.7.1.33, 2.7.1.34), encoded by adc:FOC79_04985.
- Phosphopantetheine + ATP -> Dephospho-CoA + PPi in the cytosol. Pantetheine-Phosphate Adenylyltransferase (EC 2.7.7.3), encoded by abae:CL176_03810.
- ATP + Dephospho-CoA -> ADP + CoA + H+ in the cytosol. Dephospho-Coa Kinase (EC 2.7.1.24), encoded by vdn:NCTC11831_01172.
- N-Pantothenoylcysteine + ATP <-> ADP + H+ + (R)-4'-Phosphopantothenoyl-L-cysteine in the cytosol. ATP:pantothenate 4'-phosphotransferase (EC 2.7.1.33), encoded by adc:FOC79_04985.
- (R)-4'-Phosphopantothenoyl-L-cysteine + H+ -> CO2 + Phosphopantetheine in the cytosol. N-[(R)-4'-Phosphopantothenoyl]-L-cysteine carboxy-lyase (EC 4.1.1.36), encoded by adc:FOC79_03280.
- H2O [cytosol] + ATP [cytosol] + PAN [extracellular] -> ADP [cytosol] + Phosphate [cytosol] + H+ [cytosol] + PAN [cytosol]. ATP:pantothenate 4-phosphotransferase, no gene assigned.
- PAN + ATP <-> ADP + H+ + 4-phosphopantothenate in the cytosol. ATP:pantothenate 4'-phosphotransferase (EC 2.7.1.33), encoded by adc:FOC79_04985.
- 4-phosphopantothenate + CTP + L-Cysteine -> PPi + CMP + 2 H+ + (R)-4'-Phosphopantothenoyl-L-cysteine in the cytosol. (R)-4'-Phosphopantothenate:L-Cysteine Ligase (EC 6.3.2.5), encoded by adc:FOC79_03280.

Subsystem: Pantothenate and CoA biosynthesis